One subsystem of iCN718 strain model 470.1737, a genome-scale metabolic model of Acinetobacter baumannii strain 470.1737: 3 reactions and 1 gene.

1. L arganine reversible transport via proton symport
   L-Arginine [extracellular space] + H+ [extracellular space] -> L-Arginine [cytosol] + H+ [cytosol]

2. L-arginine transport via ABC system, EC 3.6.3.21
   L-Arginine [extracellular space] + ATP C10H12N5O13P3 [cytosol] + H2O [cytosol] -> ADP C10H12N5O10P2 [cytosol] + L-Arginine [cytosol] + H+ [cytosol] + Phosphate [cytosol]

3. Arginine/ornithine antiporter
   L-Arginine [extracellular space] + Ornithine [cytosol] -> L-Arginine [cytosol] + Ornithine [extracellular space]
   Genes: ABAYE2872

Subsystem: ARG transport